citrate degradation in an organism or community that the file does not name
Subsystem of ecoli (jotech/gapseq), a genome-scale metabolic model of an organism or community that the file does not name. It holds 3 reactions and 4 genes.

reaction | equation | compartment | EC | gene rule | PMID
1-hydroxyphenazine synthase | H+ + O2 + NADH + phenazine-1-carboxylic acid <=> H2O + CO2 + NAD + 1-hydroxyphenazine | cytosol | 4.1.3.34 | (NP_415148.1 and NP_415149.4) or NP_414581.1 or NP_416210.4 | -
(3S)-citryl-CoA oxaloacetate-lyase (acetyl-CoA-forming) | (3S)-Citryl-CoA <=> H+ + Acetyl-CoA + Oxaloacetate | cytosol | 4.1.3.34 | NP_415148.1 and NP_415149.4 | -
Acetyl-CoA:citrate CoA-transferase | H+ + Acetyl-CoA + Citrate => Acetate + (3S)-Citryl-CoA | cytosol | 2.8.3.10 | NP_415148.1 and NP_415149.4 | -